One subsystem of AGORA2 Streptococcus agalactiae LADL 90 503, a genome-scale metabolic model of Streptococcus agalactiae LADL 90 503, version 2.01: 3 reactions and 5 genes.

- L-ascorbate-6-phosphate + H2O → 3-keto-L-gulonate-6-phosphate + H+ in the cytosol. L-ascorbate 6-phosphate lactonase (EC 3.1.1.-), encoded by GBS90503_RS10530.
- D-Galactarate → 5-Dehydro-4-deoxy-D-glucarate + H2O in the cytosol. galactarate dehydratase (EC 4.2.1.42), encoded by GBS90503_RS05985 or WP_000134277.1 or GBS90503_RS06110.
- L-gulono-1,4-lactone + H2O ⇌ L-gulonate + H+ in the cytosol. L-Gulono-1,4-lactone lactonohydrolase, encoded by WP_000240197.1.

Subsystem: Ascorbate and aldarate metabolism